Lipoic acid metabolism - Methanothermobacter sp. CaT2
KEGG pathway metc00785
Organism: Methanothermobacter sp. CaT2 (Prokaryotes > Archaea > Methanobacteriota > Methanothermobacter)
Projected from a reference pathway through KEGG orthologs, so not all of it need apply to this organism.
Class: Metabolism > Metabolism of cofactors and vitamins

## Reactions
* Enzyme N6-(dihydrolipoyl)lysine <=> Enzyme N6-(lipoyl)lysine. Enzyme N6-(dihydrolipoyl)lysine + NAD+ <=> Enzyme N6-(lipoyl)lysine + NADH + H+ (R07618, EC 1.8.1.4). Catalysed by dihydrolipoyl dehydrogenase: MTCT_1504.
* Dihydrolipoylprotein <=> Lipoylprotein. Dihydrolipoylprotein + NAD+ <=> Lipoylprotein + NADH + H+ (R03815, EC 1.8.1.4). Catalysed by dihydrolipoyl dehydrogenase: MTCT_1504.

## Modules complete in this genome
* Pyruvate oxidation, pyruvate => acetyl-CoA (M00307)
